The Consensus Genome-Scale Metabolic Model of Yeast (hongzhonglu/digital_cell_course): tRNA metabolism
Organism: Saccharomyces cerevisiae S288C
27 reactions and 29 genes.

1. alanyl-tRNA synthetase (r_0157), EC 6.1.1.7
   ATP + L-alanine + tRNA(Ala) → Ala-tRNA(Ala) + AMP + diphosphate  (cytoplasm)
   Genes: ALA1
   Evidence: PMID 7761427
   KEGG R03038; MetaNetX MNXR107903

2. Asparaginyl-tRNA synthetase (r_0212), EC 6.1.1.22
   ATP + L-asparagine + tRNA(Asn) → AMP + Asn-tRNA(Asn) + diphosphate  (cytoplasm)
   Genes: DED81
   Evidence: PMID 9605503
   KEGG R03648; MetaNetX MNXR96064

3. asparaginyl-tRNA synthetase, miotchondrial (r_0213), EC 6.1.1.22
   ATP + L-asparagine + tRNA(Asn) → AMP + Asn-tRNA(Asn) + diphosphate  (mitochondrion)
   Genes: SLM5
   Evidence: PMID 9605503
   KEGG R03648; MetaNetX MNXR96064

4. Aspartyl-tRNA synthetase (r_0220), EC 6.1.1.12
   ATP + L-aspartate + tRNA(Asp) → AMP + Asp-tRNA(Asp) + diphosphate  (cytoplasm)
   Genes: DPS1
   Evidence: PMID 3902099
   KEGG R05577; MetaNetX MNXR96101

5. Aspartyl-tRNA synthetase (r_0221), EC 6.1.1.12
   ATP + L-aspartate + tRNA(Asp) → AMP + Asp-tRNA(Asp) + diphosphate  (mitochondrion)
   Genes: MSD1
   Evidence: PMID 2668951
   KEGG R05577; MetaNetX MNXR96101

6. cysteinyl-tRNA synthetase (r_0313), EC 6.1.1.16
   ATP + L-cysteine + tRNA(Cys) → AMP + Cys-tRNA(Cys) + diphosphate  (cytoplasm)
   Genes: CRS1
   Evidence: PMID 9523015
   KEGG R03650; MetaNetX MNXR97018

7. glutaminyl-tRNA synthetase (r_0478), EC 6.1.1.18
   ATP + L-glutamine + tRNA(Gln) → AMP + diphosphate + Gln-tRNA(Gln)  (cytoplasm)
   Genes: GLN4
   Evidence: PMID 2991203
   KEGG R03652; MetaNetX MNXR100257

8. glutamyl-tRNA synthetase (r_0479), EC 6.1.1.17
   ATP + L-glutamate + tRNA(Glu) → AMP + diphosphate + Glu-tRNA(Glu)  (cytoplasm)
   Genes: GUS1
   KEGG R05578; MetaNetX MNXR100295

9. glycyl-tRNA synthetase (r_0512), EC 6.1.1.14
   ATP + L-glycine + tRNA(Gly) → AMP + diphosphate + Gly-tRNA(Gly)  (cytoplasm)
   Genes: GRS1 or GRS2
   Evidence: PMID 10874035
   KEGG R03654; MetaNetX MNXR100365

10. histidyl-tRNA synthetase (r_0539), EC 6.1.1.21
   ATP + L-histidine + tRNA(His) → AMP + diphosphate + His-tRNA(His)  (cytoplasm)
   Genes: HTS1
   Evidence: PMID 1459448
   KEGG R03655; MetaNetX MNXR100643

11. isoleucyl-tRNA synthetase (r_0665), EC 6.1.1.5
   ATP + L-isoleucine + tRNA(Ile) → AMP + diphosphate + Ile-tRNA(Ile)  (cytoplasm)
   Genes: ILS1
   Evidence: PMID 7619074
   KEGG R03656; MetaNetX MNXR100820

12. leucyl-tRNA synthetase (r_0701), EC 6.1.1.4
   ATP + L-leucine + tRNA(Leu) → AMP + diphosphate + Leu-tRNA(Leu)  (cytoplasm)
   Genes: CDC60
   Evidence: PMID 9742237
   KEGG R03657; MetaNetX MNXR101053

13. leucyl-tRNA synthetase (r_0702), EC 6.1.1.4
   ATP + L-leucine + tRNA(Leu) → AMP + diphosphate + Leu-tRNA(Leu)  (mitochondrion)
   Genes: NAM2
   Evidence: PMID 1990003
   KEGG R03657; MetaNetX MNXR101053

14. lysyl-tRNA synthetase (r_0711), EC 6.1.1.6
   ATP + L-lysine + tRNA(Lys) → AMP + diphosphate + Lys-tRNA(Lys)  (cytoplasm)
   Genes: KRS1
   Evidence: PMID 2903861
   KEGG R03658; MetaNetX MNXR101264

15. lysyl-tRNA synthetase (r_0712), EC 6.1.1.6
   ATP + L-lysine + tRNA(Lys) → AMP + diphosphate + Lys-tRNA(Lys)  (mitochondrion)
   Genes: MSK1
   Evidence: PMID 2016746
   KEGG R03658; MetaNetX MNXR101264

16. methionyl-tRNA synthetase (r_0729), EC 6.1.1.10
   ATP + L-methionine + tRNA(Met) → AMP + diphosphate + Met-tRNA(Met)  (cytoplasm)
   Genes: MES1
   Evidence: PMID 6304034
   KEGG R03659; MetaNetX MNXR101488

17. phenylalanyl-tRNA synthetase (r_0852), EC 6.1.1.20
   ATP + L-phenylalanine + tRNA(Phe) → AMP + diphosphate + Phe-tRNA(Phe)  (cytoplasm)
   Genes: FRS2 and FRS1
   Evidence: PMID 3049607
   KEGG R03660; MetaNetX MNXR102634

18. prolyl-tRNA synthetase (r_0941), EC 6.1.1.15
   ATP + L-proline + tRNA(Pro) → AMP + diphosphate + Pro-tRNA(Pro)  (cytoplasm)
   Genes: YHR020W
   KEGG R03661; MetaNetX MNXR103208
   Note: model.S(601,719) curated (PR #222)

19. seryl-tRNA synthetase (r_0995), EC 6.1.1.11
   ATP + L-serine + tRNA(Ser) → AMP + diphosphate + Ser-tRNA(Ser)  (cytoplasm)
   Genes: SES1 or DIA4
   Evidence: PMID 3031581
   KEGG R03662; MetaNetX MNXR104350

20. threonyl-tRNA synthetase (r_1042), EC 6.1.1.3
   ATP + L-threonine + tRNA(Thr) → AMP + diphosphate + Thr-tRNA(Thr)  (cytoplasm)
   Genes: THS1
   Evidence: PMID 2995918
   KEGG R03663; MetaNetX MNXR104848

21. tryptophanyl-tRNA synthetase (r_1057), EC 6.1.1.2
   ATP + L-tryptophan + tRNA(Trp) → AMP + diphosphate + Trp-tRNA(Trp)  (cytoplasm)
   Genes: WRS1
   Evidence: PMID 9046085
   KEGG R03664; MetaNetX MNXR104948

22. tyrosyl-tRNA synthetase (r_1066), EC 6.1.1.1
   ATP + L-tyrosine + tRNA(Tyr) → AMP + diphosphate + Tyr-tRNA(Tyr)  (cytoplasm)
   Genes: TYS1
   Evidence: PMID 8509419
   KEGG R02918; MetaNetX MNXR105001

23. tyrosyl-tRNA synthetase (r_1067), EC 6.1.1.1
   ATP + L-tyrosine + tRNA(Tyr) → AMP + diphosphate + Tyr-tRNA(Tyr)  (mitochondrion)
   Genes: MSY1
   Evidence: PMID 3315228
   KEGG R02918; MetaNetX MNXR105001

24. valyl-tRNA synthetase (r_1089), EC 6.1.1.9
   ATP + L-valine + tRNA(Val) → AMP + diphosphate + Val-tRNA(Val)  (cytoplasm)
   Genes: VAS1
   Evidence: PMID 3294828
   KEGG R03665; MetaNetX MNXR105186

25. valyl-tRNA synthetase (r_1090), EC 6.1.1.9
   ATP + L-valine + tRNA(Val) → AMP + diphosphate + Val-tRNA(Val)  (mitochondrion)
   Genes: VAS1
   Evidence: PMID 3294828
   KEGG R03665; MetaNetX MNXR105186

26. arginyl-tRNA synthetase (r_0209), EC 6.1.1.19
   ATP + L-arginine + tRNA(Arg) → AMP + Arg-tRNA(Arg) + diphosphate  (cytoplasm)
   Genes: YDR341C
   KEGG R03646; MetaNetX MNXR95950

27. L-arginyl-tRNA(Arg):protein arginyltransferase (r_4239), EC 2.3.2.8
   Arg-tRNA(Arg) + generic protein ⇌ H+ + tRNA(Arg) + L-Arginyl-protein  (cytoplasm)
   Genes: ATE1
   KEGG R03862; MetaNetX MNXR108483
   Note: added after new annotation (PR #142)